AGORA2 Acinetobacter pittii ANC 4050: Flavonoid, isoflavonoid, and polyphenol metabolism
Organism: Acinetobacter pittii ANC 4050
24 reactions and 26 genes.

- S-Adenosyl-L-methionine + zymosterol <=> S-Adenosyl-L-homocysteine + Fecosterol + proton in the cytosol. S-Adenosyl-L-methionine:zymosterol C-methyltransferase, encoded by F931_RS15910 or WP_016142275.1.
- S-Adenosyl-L-methionine + Cycloartenol <=> 24-Methylenecycloartanol + S-Adenosyl-L-homocysteine + proton in the cytosol. S-Adenosyl-L-methionine: Cycloartenol Methyltransferase, encoded by WP_016142275.1 or F931_RS15910.
- Protein N6,N6-dimethyl-L-lysine + S-Adenosyl-L-methionine <=> Protein N6,N6,N6-trimethyl-L-lysine + S-Adenosyl-L-homocysteine in the cytosol. S-Adenosyl-L-methionine:cytochrome-c-L-lysine N6-methyltransferase, encoded by F931_RS17860.
- S-Adenosyl-L-methionine + Calmodulin L-lysine <=> S-Adenosyl-L-homocysteine + Calmodulin N6-methyl-L-lysine + proton in the cytosol. S-Adenosyl-L-methionine:calmodulin-L-lysine N6-methyltransferase, encoded by F931_RS17860.
- 16-Methoxy-2,3-dihydro-3-hydroxytabersonine + S-Adenosyl-L-methionine <=> S-Adenosyl-L-homocysteine + Deacetoxyvindoline + proton in the cytosol. S-adenosyl-L-methionine:16-methoxy-2,3-dihydro-3-hydroxytabersonine N-methyltransferase, encoded by F931_RS15330 or WP_016142180.1.
- 4-coumaroyl-CoA(4-) + 4 proton + 3 Malonyl-CoA + Nicotinamide adenine dinucleotide phosphate - reduced <=> 3 Carbon dioxide + 4 Coenzyme A + Water + Isoliquiritigenin + Nicotinamide adenine dinucleotide phosphate in the cytosol. malonyl-CoA:4-coumaroyl-CoA malonyltransferase (cyclizing, reducing), encoded by WP_016140967.1 or WP_016141394.1 or WP_016140847.1 or WP_016141435.1 or WP_016140810.1.
- Deoxylimonate + Water <=> Deoxylimononic acid D-ring-lactone + proton in the cytosol. Deoxylimonate A-ring-lactonohydrolase, encoded by F931_RS06615 or F931_RS06930 or F931_RS05535 or F931_RS05735.
- Flavonol 3-O-D-glucoside + Malonyl-CoA <=> Coenzyme A + Flavonol 3-O-(6-O-malonyl-beta-D-glucoside) in the cytosol. Malonyl-CoA:flavonol-3-O-beta-D-glucoside malonyltransferase, encoded by WP_016142759.1.
- Isotrifoliin + Malonyl-CoA <=> Coenzyme A + Quercetin 3-O-malonylglucoside in the cytosol. malonyl-CoA:flavonol-3-O-beta-D-glucoside 6-O-malonyltransferase, encoded by WP_016142759.1.
- Caffeoyl-CoA + Pelargonidin 3,5-di-beta-D-glucoside <=> Coenzyme A + proton + Pelargonidin 3-glucoside 5-caffeoylglucoside in the cytosol. hydroxycinnamoyl-CoA:anthocyanidin 3,5-diglucoside 5-O-glucoside-6-O-hydroxycinnamoyltransferase, encoded by F931_RS18565.
- Caffeoyl-CoA + Delphinidin 3,5-diglucoside <=> Coenzyme A + Delphinidin 3-glucoside 5-caffoyl-glucoside + proton in the cytosol. hydroxycinnamoyl-CoA:anthocyanidin 3,5-diglucoside 5-O-glucoside-6-O-hydroxycinnamoyltransferase, encoded by F931_RS18565.
- 4-coumaroyl-CoA(4-) + Pelargonidin 3,5-di-beta-D-glucoside <=> Pelargonidin 3-O-beta-D-glucoside 5-O-(6-coumaroyl-beta-D-glucoside) + Coenzyme A in the cytosol. hydroxycinnamoyl-CoA:anthocyanidin 3,5-diglucoside 5-O-glucoside-6-O-hydroxycinnamoyltransferase, encoded by F931_RS18565.
- 4-coumaroyl-CoA(4-) + Delphinidin 3,5-diglucoside <=> Delphinidin 3-O-beta-D-glucoside 5-O-(6-coumaroyl-beta-D-glucoside) + Coenzyme A in the cytosol. hydroxycinnamoyl-CoA:anthocyanidin 3,5-diglucoside 5-O-glucoside-6-O-hydroxycinnamoyltransferase, encoded by F931_RS18565.
- Caffeoyl-CoA + Cyanin <=> Cyanidin 3-glucoside 5-caffeoylglucoside + Coenzyme A + proton in the cytosol. hydroxycinnamoyl-CoA:anthocyanidin 3,5-diglucoside 5-O-glucoside-6-O-hydroxycinnamoyltransferase, encoded by F931_RS18565.
- 4-coumaroyl-CoA(4-) + Cyanin <=> Cyanidin 3-O-beta-D-glucoside 5-O-(6-coumaroyl-beta-D-glucoside) + Coenzyme A in the cytosol. hydroxycinnamoyl-CoA:anthocyanidin 3,5-diglucoside 5-O-glucoside-6-O-hydroxycinnamoyltransferase, encoded by F931_RS18565.
- Kievitone hydrate <=> Water + Kievitone in the cytosol. Kievitone-hydrate hydro-lyase, encoded by F931_RS06480.
- anthranilate + Malonyl-CoA <=> Coenzyme A + N-Malonylanthranilate in the cytosol. Malonyl-CoA:anthranilate N-malonyltransferase, encoded by F931_RS04635 or WP_016140275.1.
- 4-Methylcatechol + O2 <=> 3-Methyl-cis,cis-muconate + 2 proton in the cytosol. 4-Methylcatechol:oxygen 1,2-oxidoreductase(decyclizing), encoded by WP_016140850.1 or F931_RS07870.
- Nicotinamide adenine dinucleotide + (R)-Mandelate <=> Benzoylformate + proton + Nicotinamide adenine dinucleotide - reduced in the cytosol. (R)-mandelate:NAD+ 2-oxidoreductase, encoded by F931_RS16055 or WP_016142294.1.
- Water + proton + O2 + RCH2NH2 => Aldehyde + Hydrogen peroxide + Ammonium in the cytosol. RCH2NH2:oxygen oxidoreductase(deaminating)(flavin-containing), encoded by WP_050501297.1.
- Water + Nicotinamide adenine dinucleotide + (R)-(+)-Citronellal <=> Citronellate + 2 proton + Nicotinamide adenine dinucleotide - reduced in the cytosol. (R)-(+)-Citronellal:NAD+ Oxidoreductase, encoded by WP_016142294.1 or F931_RS16055.
- Water + Nicotinamide adenine dinucleotide + (S)-3,7-Dimethyloct-6-enal <=> Citronellate + 2 proton + Nicotinamide adenine dinucleotide - reduced in the cytosol. (S)-(-)-Citronellal:NAD+ Oxidoreductase, encoded by F931_RS16055 or WP_016142294.1.
- Nicotinamide adenine dinucleotide phosphate + Thiomorpholine 3-carboxylate <=> 3,4-Dehydrothiomorpholine-3-carboxylate + proton + Nicotinamide adenine dinucleotide phosphate - reduced in the cytosol. thiomorpholine-3-carboxylate:NADP+ 5,6-oxidoreductase, encoded by F931_RS19010 or WP_016142782.1.
- Nicotinamide adenine dinucleotide + Thiomorpholine 3-carboxylate <=> 3,4-Dehydrothiomorpholine-3-carboxylate + proton + Nicotinamide adenine dinucleotide - reduced in the cytosol. thiomorpholine-3-carboxylate:NAD+ 5,6-oxidoreductase, encoded by WP_016142782.1 or F931_RS19010.

Genes: F931_RS15910, WP_016142275.1, F931_RS17860, WP_016140967.1, WP_016141394.1, WP_016140847.1, WP_016141435.1, WP_016140810.1, F931_RS06615, F931_RS06930, F931_RS05535, F931_RS05735, WP_016142759.1, F931_RS18565, F931_RS06480, F931_RS04635, WP_016140275.1, WP_016140850.1, F931_RS07870, F931_RS15330, WP_016142180.1, F931_RS16055, WP_016142294.1, WP_050501297.1, F931_RS19010, WP_016142782.1